Glyoxylate and dicarboxylate metabolism - Cutibacterium acnes 266
KEGG pathway paw00630
Organism: Cutibacterium acnes 266 (Prokaryotes > Bacteria > Actinomycetota > Cutibacterium)
The steps and any description are KEGG's general ones. This genome's genes are matched to them by orthology.
Class: Metabolism > Carbohydrate metabolism

Glyoxylate cycle (module M00012, partly present)
1. Acetyl-CoA + Oxaloacetate <=> Citrate. Citrate + CoA <=> Acetyl-CoA + H2O + Oxaloacetate (R00351, EC 2.3.3.1). Catalysed by citrate synthase: gltA1 (PAZ_c14970), gltA2 (PAZ_c23690).
2. Citrate <=> cis-Aconitate. Citrate <=> cis-Aconitate + H2O (R01325, EC 4.2.1.3). Catalysed by aconitate hydratase: acnA (PAZ_c11050).
3. cis-Aconitate <=> Isocitrate. Isocitrate <=> cis-Aconitate + H2O (R01900, EC 4.2.1.3). Catalysed by aconitate hydratase: acnA.
4. Isocitrate => Glyoxylate. Reaction R00479. No gene is listed for this step.
5. Acetyl-CoA + Glyoxylate => (S)-Malate. Reaction R00472 or R00473 then R10612. No gene is listed for this step.
6. (S)-Malate <=> Oxaloacetate. (S)-Malate + NAD+ <=> Oxaloacetate + NADH + H+ (R00342, EC 1.1.1.37). Catalysed by malate dehydrogenase: mdh (PAZ_c18140).

Propanoyl-CoA metabolism, propanoyl-CoA => succinyl-CoA (module M00741, partly present)
1. Propanoyl-CoA => (S)-Methylmalonyl-CoA. ATP + Propanoyl-CoA + HCO3- <=> ADP + Orthophosphate + (S)-Methylmalonyl-CoA (R01859, EC 6.4.1.3). Catalysed by acetyl-CoA/propionyl-CoA/long-chain acyl-CoA carboxylase, biotin carboxylase, biotin carboxyl carrier protein: bccA (PAZ_c17910); propionyl-CoA/long-chain acyl-CoA carboxylase carboxyl transferase subunit: pccB (PAZ_c17780).
2. (S)-Methylmalonyl-CoA => (R)-Methylmalonyl-CoA. (R)-Methylmalonyl-CoA <=> (S)-Methylmalonyl-CoA (R02765, EC 5.1.99.1). Catalysed by methylmalonyl-CoA/ethylmalonyl-CoA epimerase: mce (PAZ_c11530).
3. (R)-Methylmalonyl-CoA <=> Succinyl-CoA (R00833, EC 5.4.99.2). Catalysed by methylmalonyl-CoA mutase: mutA (PAZ_c06330), mutB (PAZ_c06340).

Further reactions
* (2S)-Ethylmalonyl-CoA <=> (2R)-Ethylmalonyl-CoA (R09979, EC 5.1.99.1). Catalysed by methylmalonyl-CoA/ethylmalonyl-CoA epimerase: mce.
* Hydrogen peroxide => Oxygen. 2 Hydrogen peroxide <=> Oxygen + 2 H2O (R00009, EC 1.11.1.6). Catalysed by catalase: katA (PAZ_c01050).
* Glycine => L-Serine. 5,10-Methylenetetrahydrofolate + Glycine + H2O <=> Tetrahydrofolate + L-Serine (R00945, EC 2.1.2.1). Catalysed by glycine hydroxymethyltransferase: glyA (PAZ_c03860).
* Hydroxypyruvate => D-Glycerate. D-Glycerate + NAD+ <=> Hydroxypyruvate + NADH + H+ (R01388, EC 1.1.1.26). Catalysed by glyoxylate reductase: gyaR (PAZ_c23440).
* Glycine => Ammonia. Glycine + Tetrahydrofolate + NAD+ <=> 5,10-Methylenetetrahydrofolate + Ammonia + CO2 + NADH + H+ (R01221, EC 1.4.1.27). Catalysed by glycine cleavage system P protein (glycine dehydrogenase): gcvP (PAZ_c07910); dihydrolipoyl dehydrogenase: lpd (PAZ_c12770); glycine cleavage system T protein (aminomethyltransferase): gcvT (PAZ_c07930); glycine cleavage system H protein: gcvH (PAZ_c07920), PAZ_c11320.
* 2-Oxoglutarate + Glyoxylate => 2-Hydroxy-3-oxoadipate. 2-Hydroxy-3-oxoadipate + CO2 <=> 2-Oxoglutarate + Glyoxylate (R00474, EC 2.2.1.5). Catalysed by multifunctional 2-oxoglutarate metabolism enzyme: kgd (PAZ_c13120).
* Glycolate <=> Glyoxylate. Glycolate + NAD+ <=> Glyoxylate + NADH + H+ (R00717, EC 1.1.1.26). Catalysed by glyoxylate reductase: gyaR.
* L-Glutamate => L-Glutamine. ATP + L-Glutamate + Ammonia <=> ADP + Orthophosphate + L-Glutamine (R00253, EC 6.3.1.2). Catalysed by glutamine synthetase: glnA2 (PAZ_c07140), glnA1 (PAZ_c07060).
* D-Glycerate => 2-Phospho-D-glycerate. D-Glycerate + ATP <=> 2-Phospho-D-glycerate + ADP (R08572, EC 2.7.1.165). Catalysed by glycerate 2-kinase: glxK (PAZ_c23980).
* Acetate => Acetyl-CoA. ATP + Acetate + CoA <=> AMP + Diphosphate + Acetyl-CoA (R00235, EC 6.2.1.1). Catalysed by acetyl-CoA synthetase: PAZ_c09470.
* 4-Hydroxy-2-oxoglutarate <=> Pyruvate + Glyoxylate (R00470, EC 4.1.3.42). Catalysed by 2-dehydro-3-deoxyphosphogluconate aldolase / (4S)-4-hydroxy-2-oxoglutarate aldolase: eda (PAZ_c03880), PAZ_c22130.
* N-Formylderivatives => Formate. 10-Formyltetrahydrofolate + H2O <=> Formate + Tetrahydrofolate (R00944, EC 3.5.1.10). Catalysed by formyltetrahydrofolate deformylase: purU (PAZ_c18120).

Modules complete in this genome
* Glycine cleavage system (M00621)
